A KEGG organism pathway
Organism: Aeromonas sp. 2692-1 (Prokaryotes > Bacteria > other Gammaproteobacteria > Aeromonas) (part 5 of 8)
Genes are placed on KEGG's reference pathway by orthology. The organism may not use every step.

Reaction sequence 75 (genes listed for only part of it)
(3) Hydroxypyruvate <=> D-Glycerate. D-Glycerate + NAD+ <=> Hydroxypyruvate + NADH + H+ (R01388, EC 1.1.1.29). Catalysed by glycerate dehydrogenase: E5E97_22095.
(4) D-Glycerate <=> 2-Phospho-D-glycerate. D-Glycerate + ATP <=> 2-Phospho-D-glycerate + ADP (R08572, EC 2.7.1.165). Catalysed by glycerate 2-kinase: E5E97_07500.
(5) 2-Phospho-D-glycerate <=> Phosphoenolpyruvate. Reaction R00658 (E5E97_08675), as in step 9 of reaction sequence 7.
(6) Phosphoenolpyruvate <=> Oxaloacetate. Reaction R00345 (E5E97_07230), as in step 3 of reaction sequence 69.
(7) Oxaloacetate <=> (S)-Malate. Reaction R00342 (mdh), as in step 10 of reaction sequence 4.
(8) (S)-Malate <=> L-Malyl-CoA. Reaction R01256. No gene is listed for this step.
(9) L-Malyl-CoA <=> Glyoxylate. Reaction R00473. No gene is listed for this step.
(10) Glyoxylate <=> Glycine. Reaction R00588. No gene is listed for this step.

Reaction sequence 76 (genes listed for only part of it)
(1) L-Glutamate <=> N-Acetyl-L-glutamate. Reaction R00259. No gene is listed for this step.
(2) N-Acetyl-L-glutamate <=> N-Acetyl-L-glutamate 5-phosphate. ATP + N-Acetyl-L-glutamate <=> ADP + N-Acetyl-L-glutamate 5-phosphate (R02649, EC 2.7.2.8). Catalysed by acetylglutamate kinase: argB (E5E97_07245).
(3) N-Acetyl-L-glutamate 5-phosphate <=> N-Acetyl-L-glutamate 5-semialdehyde. N-Acetyl-L-glutamate 5-semialdehyde + Orthophosphate + NADP+ <=> N-Acetyl-L-glutamate 5-phosphate + NADPH + H+ (R03443, EC 1.2.1.38). Catalysed by N-acetyl-gamma-glutamyl-phosphate reductase: argC (E5E97_07240).
(4) N-Acetyl-L-glutamate 5-semialdehyde <=> N-Acetylornithine. N-Acetylornithine + 2-Oxoglutarate <=> N-Acetyl-L-glutamate 5-semialdehyde + L-Glutamate (R02283, EC 2.6.1.11). Catalysed by acetylornithine/N-succinyldiaminopimelate aminotransferase: E5E97_21840.
(5) N-Acetylornithine + Carbamoyl phosphate <=> N-Acetyl-L-citrulline. Reaction R07245. No gene is listed for this step.
(6) N-Acetyl-L-citrulline <=> L-Citrulline. N-Acetyl-L-citrulline + H2O <=> Acetate + L-Citrulline (R09107, EC 3.5.1.16). Catalysed by acetylornithine deacetylase: argE (E5E97_07235).
(7) L-Citrulline + L-Aspartate <=> N-(L-Arginino)succinate. Reaction R01954 (E5E97_07255), as in step 2 of reaction sequence 62.
(8) N-(L-Arginino)succinate <=> L-Arginine + Fumarate. Reaction R01086 (argH), as in step 3 of reaction sequence 62.

Reaction sequence 77
(1) L-Valine <=> 3-Methyl-2-oxobutanoic acid. Reaction R01214 (E5E97_03730), as in step 5 of reaction sequence 6.
(2) 3-Methyl-2-oxobutanoic acid <=> 2-Dehydropantoate. 5,10-Methylenetetrahydrofolate + 3-Methyl-2-oxobutanoic acid + H2O <=> Tetrahydrofolate + 2-Dehydropantoate (R01226, EC 2.1.2.11). Catalysed by 3-methyl-2-oxobutanoate hydroxymethyltransferase: panB (E5E97_00105).
(3) 2-Dehydropantoate <=> (R)-Pantoate. (R)-Pantoate + NADP+ <=> 2-Dehydropantoate + NADPH + H+ (R02472, EC 1.1.1.169). Catalysed by 2-dehydropantoate 2-reductase: E5E97_10265.
(4) New starting compound: L-Aspartate <=> beta-Alanine. L-Aspartate <=> beta-Alanine + CO2 (R00489, EC 4.1.1.15). Catalysed by glutamate decarboxylase: E5E97_23475.
(5) (R)-Pantoate + beta-Alanine <=> Pantothenate. ATP + (R)-Pantoate + beta-Alanine <=> AMP + Diphosphate + Pantothenate (R02473, EC 6.3.2.1). Catalysed by pantoate--beta-alanine ligase: panC (E5E97_00110).

Reaction sequence 78 (genes listed for only part of it)
(1) L-Arginine <=> N2-Succinyl-L-arginine. Succinyl-CoA + L-Arginine <=> CoA + N2-Succinyl-L-arginine (R00832, EC 2.3.1.109). Catalysed by arginine N-succinyltransferase: astA (E5E97_21835).
(2) N2-Succinyl-L-arginine <=> N2-Succinyl-L-ornithine. N2-Succinyl-L-arginine + 2 H2O <=> N2-Succinyl-L-ornithine + CO2 + 2 Ammonia (R04189, EC 3.5.3.23). Catalysed by succinylarginine dihydrolase: astB (E5E97_21145).
(3) N2-Succinyl-L-ornithine <=> N-Succinyl-L-glutamate 5-semialdehyde. Reaction R04217. No gene is listed for this step.
(4) N-Succinyl-L-glutamate 5-semialdehyde <=> N-Succinyl-L-glutamate. N-Succinyl-L-glutamate 5-semialdehyde + NAD+ + H2O <=> N-Succinyl-L-glutamate + NADH + H+ (R05049, EC 1.2.1.71). Catalysed by succinylglutamic semialdehyde dehydrogenase: astD (E5E97_21830).
(5) N-Succinyl-L-glutamate <=> L-Glutamate. N-Succinyl-L-glutamate + H2O <=> L-Glutamate + Succinate (R00411, EC 3.5.1.96). Catalysed by succinylglutamate desuccinylase: astE (E5E97_19710).

Reaction sequence 79 (genes listed for only part of it)
(1) L-Lysine <=> Cadaverine. L-Lysine <=> Cadaverine + CO2 (R00462, EC 4.1.1.18). Catalysed by lysine decarboxylase: E5E97_10595.
(2) Cadaverine <=> 5-Aminopentanal. Reaction R12214. No gene is listed for this step.
(3) 5-Aminopentanal <=> 5-Aminopentanoate. 5-Aminopentanal + NAD+ + H2O <=> 5-Aminopentanoate + NADH + H+ (R12215, EC 1.2.1.19). Catalysed by aminobutyraldehyde dehydrogenase: E5E97_01825.
(4) 5-Aminopentanoate <=> 5-Oxopentanoate. Reaction R02274 (gabT), as in step 3 of reaction sequence 73.
(5) 5-Oxopentanoate <=> Glutarate. Reaction R02401 (E5E97_20590), as in step 4 of reaction sequence 73.
(6) Glutarate + 2-Oxoglutarate <=> (S)-2-Hydroxyglutarate + Succinate. Reaction R12216. No gene is listed for this step.
(7) (S)-2-Hydroxyglutarate <=> 2-Oxoglutarate. Reaction R12217. No gene is listed for this step.

Reaction sequence 80 (genes listed for only part of it)
(1) beta-D-Glucose 6-phosphate <=> D-Glucono-1,5-lactone 6-phosphate. Reaction R02736. No gene is listed for this step.
(2) D-Glucono-1,5-lactone 6-phosphate <=> 6-Phospho-D-gluconate. Reaction R02035 (E5E97_20890), as in step 2 of reaction sequence 70.
(3) 6-Phospho-D-gluconate <=> 2-Dehydro-3-deoxy-6-phospho-D-gluconate. 6-Phospho-D-gluconate <=> 2-Dehydro-3-deoxy-6-phospho-D-gluconate + H2O (R02036, EC 4.2.1.12). Catalysed by phosphogluconate dehydratase: E5E97_05665.
(4) 2-Dehydro-3-deoxy-6-phospho-D-gluconate <=> D-Glyceraldehyde 3-phosphate + Pyruvate (R05605, EC 4.1.2.14). Catalysed by 2-dehydro-3-deoxyphosphogluconate aldolase / (4S)-4-hydroxy-2-oxoglutarate aldolase: E5E97_05670.

Reaction sequence 81 (genes listed for only part of it)
(1) Pyruvate <=> (R)-2-Methylmalate. Reaction R07399. No gene is listed for this step.
(2) (R)-2-Methylmalate <=> 2-Methylmaleate. (R)-2-Methylmalate <=> 2-Methylmaleate + H2O (R03896, EC 4.2.1.35). Catalysed by 3-isopropylmalate/(R)-2-methylmalate dehydratase large subunit: leuC; 3-isopropylmalate/(R)-2-methylmalate dehydratase small subunit: leuD.
(3) 2-Methylmaleate <=> D-erythro-3-Methylmalate. 2-Methylmaleate + H2O <=> D-erythro-3-Methylmalate (R03898, EC 4.2.1.35). Catalysed by 3-isopropylmalate/(R)-2-methylmalate dehydratase large subunit: leuC; 3-isopropylmalate/(R)-2-methylmalate dehydratase small subunit: leuD.
(4) D-erythro-3-Methylmalate <=> 2-Oxobutanoate. 2-Oxobutanoate + CO2 + NADH + H+ <=> D-erythro-3-Methylmalate + NAD+ (R00994, EC 1.1.1.85). Catalysed by 3-isopropylmalate dehydrogenase: leuB.

Reaction sequence 82 (genes listed for only part of it)
(1) L-Methionine <=> S-Adenosyl-L-methionine. Orthophosphate + Diphosphate + S-Adenosyl-L-methionine <=> ATP + L-Methionine + H2O (R00177, EC 2.5.1.6). Catalysed by S-adenosylmethionine synthetase: E5E97_21245.
(2) S-Adenosyl-L-methionine <=> S-Adenosyl-L-homocysteine. Reaction R10404. No gene is listed for this step.
(3) S-Adenosyl-L-homocysteine <=> S-Ribosyl-L-homocysteine. S-Adenosyl-L-homocysteine + H2O <=> S-Ribosyl-L-homocysteine + Adenine (R00194, EC 3.2.2.9). Catalysed by adenosylhomocysteine nucleosidase: E5E97_09340, mtnN (E5E97_13745).
(4) S-Ribosyl-L-homocysteine <=> L-Homocysteine. S-Ribosyl-L-homocysteine <=> (S)-4,5-Dihydroxypentane-2,3-dione + L-Homocysteine (R01291, EC 4.4.1.21). Catalysed by S-ribosylhomocysteine lyase: luxS (E5E97_08035).
(5) L-Homocysteine <=> L-Cystathionine. Reaction R10305. No gene is listed for this step.
(6) L-Cystathionine <=> L-Cysteine. Reaction R01001. No gene is listed for this step.

Reaction sequence 83 (genes listed for only part of it)
(1) D-Glucose 1-phosphate <=> dTDP-glucose. dTTP + D-Glucose 1-phosphate <=> Diphosphate + dTDP-glucose (R02328, EC 2.7.7.24). Catalysed by glucose-1-phosphate thymidylyltransferase: rfbA (E5E97_19815).
(2) dTDP-glucose <=> dTDP-4-oxo-6-deoxy-D-glucose. Reaction R06513. No gene is listed for this step.
(3) dTDP-4-oxo-6-deoxy-D-glucose <=> dTDP-4-dehydro-beta-L-rhamnose (R06514, EC 5.1.3.13). Catalysed by dTDP-4-dehydrorhamnose 3,5-epimerase: rfbC (E5E97_19810).
(4) dTDP-4-dehydro-beta-L-rhamnose <=> dTDP-L-rhamnose. dTDP-L-rhamnose + NADP+ <=> dTDP-4-dehydro-beta-L-rhamnose + NADPH + H+ (R02777, EC 1.1.1.133). Catalysed by dTDP-4-dehydrorhamnose reductase: rfbD (E5E97_19745).

Reaction sequence 84 (genes listed for only part of it)
(1) 5-(2-Hydroxyethyl)-4-methylthiazole <=> 4-Methyl-5-(2-phosphooxyethyl)thiazole. Reaction R04448. No gene is listed for this step.
(2) New starting compound: 4-Amino-5-hydroxymethyl-2-methylpyrimidine <=> 4-Amino-2-methyl-5-(phosphooxymethyl)pyrimidine. ATP + 4-Amino-5-hydroxymethyl-2-methylpyrimidine <=> ADP + 4-Amino-2-methyl-5-(phosphooxymethyl)pyrimidine (R03471, EC 2.7.1.49). Catalysed by hydroxymethylpyrimidine kinase / phosphomethylpyrimidine kinase / thiamine-phosphate diphosphorylase: thiE.
(3) 4-Amino-2-methyl-5-(phosphooxymethyl)pyrimidine <=> 4-Amino-5-hydroxymethyl-2-methylpyrimidine diphosphate. Reaction R04509 (thiE), as in step 7 of reaction sequence 17.
(4) 4-Amino-5-hydroxymethyl-2-methylpyrimidine diphosphate + 4-Methyl-5-(2-phosphooxyethyl)thiazole <=> Thiamin monophosphate. 4-Amino-5-hydroxymethyl-2-methylpyrimidine diphosphate + 4-Methyl-5-(2-phosphooxyethyl)thiazole <=> Diphosphate + Thiamin monophosphate (R03223, EC 2.5.1.3). Catalysed by hydroxymethylpyrimidine kinase / phosphomethylpyrimidine kinase / thiamine-phosphate diphosphorylase: thiE.

Reaction sequence 85 (genes listed for only part of it)
(1) Dimethylallyl diphosphate + Isopentenyl diphosphate <=> Geranyl diphosphate. Dimethylallyl diphosphate + Isopentenyl diphosphate <=> Diphosphate + Geranyl diphosphate (R01658, EC 2.5.1.1). Catalysed by farnesyl diphosphate synthase: ispA (E5E97_22545).
(2) Geranyl diphosphate + Isopentenyl diphosphate <=> trans,trans-Farnesyl diphosphate. Geranyl diphosphate + Isopentenyl diphosphate <=> Diphosphate + trans,trans-Farnesyl diphosphate (R02003, EC 2.5.1.10). Catalysed by farnesyl diphosphate synthase: ispA.
(3) trans,trans-Farnesyl diphosphate + Isopentenyl diphosphate <=> Geranylgeranyl diphosphate. Reaction R02061. No gene is listed for this step.

Reaction sequence 86 (genes listed for only part of it)
(1) L-Arginine <=> Agmatine. L-Arginine <=> Agmatine + CO2 (R00566, EC 4.1.1.19). Catalysed by arginine decarboxylase: speA (E5E97_13175).
(2) Agmatine <=> Putrescine. Reaction R01157. No gene is listed for this step.
(3) New starting compound: S-Adenosyl-L-methionine <=> S-Adenosylmethioninamine. Reaction R00178. No gene is listed for this step.
(4) S-Adenosylmethioninamine + Putrescine <=> Spermidine. S-Adenosylmethioninamine + Putrescine <=> 5'-Methylthioadenosine + Spermidine (R01920, EC 2.5.1.16). Catalysed by spermidine synthase: E5E97_05630.

Reaction sequence 87 (genes listed for only part of it)
(1) Triacylglycerol <=> 1,2-Diacyl-sn-glycerol. Triacylglycerol + H2O <=> 1,2-Diacyl-sn-glycerol + Fatty acid (R02250, EC 3.1.1.3). Catalysed by triacylglycerol lipase: E5E97_06835.
(2) 1,2-Diacyl-sn-glycerol <=> 1-Acylglycerol. 1,2-Diacyl-sn-glycerol + H2O <=> 1-Acylglycerol + Fatty acid (R02687, EC 3.1.1.3). Catalysed by triacylglycerol lipase: E5E97_06835.
(3) 1-Acylglycerol <=> Glycerol. Reaction R01351. No gene is listed for this step.

Reaction sequence 88 (genes listed for only part of it)
(1) Sedoheptulose 7-phosphate <=> D-glycero-alpha-D-manno-Heptose 7-phosphate (R09769, EC 5.3.1.28). Catalysed by D-sedoheptulose 7-phosphate isomerase: lpcA.
(2) D-glycero-alpha-D-manno-Heptose 7-phosphate <=> D-glycero-alpha-D-manno-Heptose 1,7-bisphosphate. Reaction R09770. No gene is listed for this step.
(3) D-glycero-alpha-D-manno-Heptose 1,7-bisphosphate <=> D-glycero-alpha-D-manno-Heptose 1-phosphate. D-glycero-alpha-D-manno-Heptose 1,7-bisphosphate + H2O <=> D-glycero-alpha-D-manno-Heptose 1-phosphate + Orthophosphate (R09771, EC 3.1.3.83). Catalysed by D-glycero-D-manno-heptose 1,7-bisphosphate phosphatase: gmhB.
(4) D-glycero-alpha-D-manno-Heptose 1-phosphate <=> GDP-D-glycero-alpha-D-manno-heptose. Reaction R09772. No gene is listed for this step.

Further reactions
3-Oxopropanoate <=> 3-Hydroxypropanoate. 3-Hydroxypropanoate + NADP+ <=> 3-Oxopropanoate + NADPH + H+ (R09289, EC 1.1.1.-). Catalysed by 3-hydroxy acid dehydrogenase / malonic semialdehyde reductase: E5E97_06775.
3-Hydroxypropionyl-CoA <=> Propenoyl-CoA. 3-Hydroxypropionyl-CoA <=> Propenoyl-CoA + H2O (R03045, EC 4.2.1.17). Catalysed by 3-hydroxyacyl-CoA dehydrogenase / enoyl-CoA hydratase / 3-hydroxybutyryl-CoA epimerase: fadJ; 3-hydroxyacyl-CoA dehydrogenase / enoyl-CoA hydratase / 3-hydroxybutyryl-CoA epimerase / enoyl-CoA isomerase: fadB.
Propenoyl-CoA <=> Propanoyl-CoA. Propanoyl-CoA + NADP+ <=> Propenoyl-CoA + NADPH + H+ (R00919, EC 1.3.1.-). Catalysed by acrylyl-CoA reductase (NADPH): E5E97_05070.
(S)-Methylmalonyl-CoA <=> (R)-Methylmalonyl-CoA. (R)-Methylmalonyl-CoA <=> (S)-Methylmalonyl-CoA (R02765, EC 5.1.99.1). Catalysed by methylmalonyl-CoA/ethylmalonyl-CoA epimerase: E5E97_03640.
Acetaldehyde <=> Acetyl-CoA. Acetaldehyde + CoA + NAD+ <=> Acetyl-CoA + NADH + H+ (R00228, EC 1.2.1.10). Catalysed by acetaldehyde dehydrogenase (acetylating): E5E97_11320; acetaldehyde dehydrogenase / alcohol dehydrogenase: adhE (E5E97_18400).
3-Oxo-OPC8-CoA <=> OPC6-CoA. OPC6-CoA + Acetyl-CoA <=> CoA + 3-Oxo-OPC8-CoA (R07891, EC 2.3.1.16). Catalysed by acetyl-CoA acyltransferase: fadA, fadI.
3-Oxo-OPC6-CoA <=> OPC4-CoA. OPC4-CoA + Acetyl-CoA <=> CoA + 3-Oxo-OPC6-CoA (R07895, EC 2.3.1.16). Catalysed by acetyl-CoA acyltransferase: fadA, fadI.
3-Oxo-OPC4-CoA <=> (+)-7-Isojasmonic acid CoA. (+)-7-Isojasmonic acid CoA + Acetyl-CoA <=> CoA + 3-Oxo-OPC4-CoA (R07899, EC 2.3.1.16). Catalysed by acetyl-CoA acyltransferase: fadA, fadI.
Acetoacetyl-CoA <=> (R)-3-Hydroxybutanoyl-CoA. (R)-3-Hydroxybutanoyl-CoA + NADP+ <=> Acetoacetyl-CoA + NADPH + H+ (R01977, EC 1.1.1.36). Catalysed by acetoacetyl-CoA reductase: E5E97_14995.
(2S)-Ethylmalonyl-CoA <=> (2R)-Ethylmalonyl-CoA (R09979, EC 5.1.99.1). Catalysed by methylmalonyl-CoA/ethylmalonyl-CoA epimerase: E5E97_03640.
2-Oxoglutarate <=> L-Glutamate. L-Glutamate + NADP+ + H2O <=> 2-Oxoglutarate + Ammonia + NADPH + H+ (R00248, EC 1.4.1.13, 1.4.1.4). Catalysed by glutamate dehydrogenase (NADP+): E5E97_13240; glutamate synthase (NADPH) large chain: gltB (E5E97_18855); glutamate synthase (NADPH) small chain: E5E97_18860.
5'-Methylthioadenosine <=> 5-Methylthio-D-ribose. 5'-Methylthioadenosine + H2O <=> Adenine + 5-Methylthio-D-ribose (R01401, EC 3.2.2.9). Catalysed by adenosylhomocysteine nucleosidase: E5E97_09340, mtnN.
5'-Methylthioadenosine <=> S-Methyl-5-thio-D-ribose 1-phosphate. 5'-Methylthioadenosine + Orthophosphate <=> Adenine + S-Methyl-5-thio-D-ribose 1-phosphate (R01402, EC 2.4.2.28). Catalysed by purine-nucleoside/S-methyl-5'-thioadenosine phosphorylase / adenosine deaminase: pgeF.
4-Methylthio-2-oxobutanoic acid <=> L-Methionine. 4-Methylthio-2-oxobutanoic acid + L-Glutamate <=> L-Methionine + 2-Oxoglutarate (R07396, EC 2.6.1.57). Catalysed by aromatic-amino-acid transaminase: E5E97_07405.
trans-Anhydromevalonate 5-phosphate <=> Isopentenyl phosphate. trans-Anhydromevalonate 5-phosphate <=> Isopentenyl phosphate + CO2 (R12895, EC 4.1.1.126). Catalysed by flavin prenyltransferase: E5E97_00160.
L-Lysine <=> D-Lysine (R00460, EC 5.1.1.10). Catalysed by amino-acid racemase: E5E97_00375; amino-acid racemase: alr (E5E97_18355).
L-2-Aminoadipate <=> 2-Oxoadipate. L-2-Aminoadipate + 2-Oxoglutarate <=> 2-Oxoadipate + L-Glutamate (R01939, EC 2.6.1.39). Catalysed by 2-aminoadipate transaminase: E5E97_23380.
(R)-2-Hydroxyglutarate <=> 2-Oxoglutarate (R13036, EC 1.1.-.-). Catalysed by (R)-2-hydroxyglutarate dehydrogenase: E5E97_18560.
2-Phosphoglycolate <=> Glycolate. 2-Phosphoglycolate + H2O <=> Glycolate + Orthophosphate (R01334, EC 3.1.3.18). Catalysed by phosphoglycolate phosphatase: E5E97_16435, E5E97_21860.
Glyoxylate + L-Glutamate <=> 2-Oxoglutarate + Glycine. Glycine + 2-Oxoglutarate <=> Glyoxylate + L-Glutamate (R00372, EC 2.6.1.-). Catalysed by 2-aminoadipate transaminase: E5E97_23380.
Glyoxylate <=> Glycine. L-Alanine + Glyoxylate <=> Pyruvate + Glycine (R00369, EC 2.6.1.-). Catalysed by 2-aminoadipate transaminase: E5E97_23380.
Uridine <=> alpha-D-Ribose 1-phosphate. Uridine + Orthophosphate <=> Uracil + alpha-D-Ribose 1-phosphate (R01876, EC 2.4.2.2, 2.4.2.3). Catalysed by uridine phosphorylase: E5E97_12385, E5E97_21480; purine/pyrimidine-nucleoside phosphorylase: E5E97_16955.
Cob(II)yrinate a,c diamide <=> Adenosyl cobyrinate a,c diamide. 2 ATP + 2 Cob(II)yrinate a,c diamide + [Reduced NADPH---hemoprotein reductase] <=> 2 Triphosphate + 2 Adenosyl cobyrinate a,c diamide + [Oxidized NADPH---hemoprotein reductase] (R12184, EC 2.5.1.17). Catalysed by cob(I)alamin adenosyltransferase: E5E97_03660, E5E97_14325.
Adenosyl cobyrinate hexaamide <=> Adenosyl cobinamide. ATP + Adenosyl cobyrinate hexaamide + (R)-1-Aminopropan-2-ol <=> ADP + Orthophosphate + Adenosyl cobinamide (R07302, EC 6.3.1.10). Catalysed by adenosylcobinamide-phosphate synthase: E5E97_13740.
Adenosyl cobyrinate hexaamide <=> Adenosyl cobinamide phosphate. Adenosyl cobyrinate hexaamide + D-1-Aminopropan-2-ol O-phosphate + ATP <=> Adenosyl cobinamide phosphate + ADP + Orthophosphate (R06529, EC 6.3.1.10). Catalysed by adenosylcobinamide-phosphate synthase: E5E97_13740.
5-Carboxy-2-pentenoyl-CoA <=> (3S)-3-Hydroxyadipyl-CoA. 5-Carboxy-2-pentenoyl-CoA + H2O <=> (3S)-3-Hydroxyadipyl-CoA (R06942, EC 4.2.1.17). Catalysed by 3-hydroxyacyl-CoA dehydrogenase / enoyl-CoA hydratase / 3-hydroxybutyryl-CoA epimerase: fadJ; 3-hydroxyacyl-CoA dehydrogenase / enoyl-CoA hydratase / 3-hydroxybutyryl-CoA epimerase / enoyl-CoA isomerase: fadB.
(3S)-3-Hydroxyadipyl-CoA <=> 3-Oxoadipyl-CoA. (3S)-3-Hydroxyadipyl-CoA + NAD+ <=> 3-Oxoadipyl-CoA + NADH + H+ (R06941, EC 1.1.1.35). Catalysed by 3-hydroxyacyl-CoA dehydrogenase / enoyl-CoA hydratase / 3-hydroxybutyryl-CoA epimerase: fadJ; 3-hydroxyacyl-CoA dehydrogenase / enoyl-CoA hydratase / 3-hydroxybutyryl-CoA epimerase / enoyl-CoA isomerase: fadB.
3-Oxoadipyl-CoA <=> Succinyl-CoA. Succinyl-CoA + Acetyl-CoA <=> CoA + 3-Oxoadipyl-CoA (R00829, EC 2.3.1.16). Catalysed by acetyl-CoA acyltransferase: fadA, fadI.
Coproporphyrin III <=> Fe-coproporphyrin III. Fe-coproporphyrin III + 2 H+ <=> Coproporphyrin III + Fe2+ (R11329, EC 4.99.1.9). Catalysed by protoporphyrin/coproporphyrin ferrochelatase: E5E97_17710.
Oxaloacetate <=> L-Aspartate. L-Aspartate + 2-Oxoglutarate <=> Oxaloacetate + L-Glutamate (R00355, EC 2.6.1.1). Catalysed by aspartate aminotransferase: E5E97_19280.
Pyruvate <=> L-Alanine. L-Alanine + 2-Oxoglutarate <=> Pyruvate + L-Glutamate (R00258, EC 2.6.1.2). Catalysed by alanine-synthesizing transaminase: E5E97_18455.
Anthraniloyl-CoA <=> 2-Methylquinolin-4-ol. Anthraniloyl-CoA + 2 Malonyl-CoA <=> 2-Methylquinolin-4-ol + 3 CO2 + 3 CoA (R12049, EC 2.3.1.-). Catalysed by acyl carrier protein: acpP (E5E97_16380), E5E97_22930, E5E97_22935.
Indoleglycerol phosphate <=> Indole. Indoleglycerol phosphate <=> Indole + D-Glyceraldehyde 3-phosphate (R02340, EC 4.2.1.20). Catalysed by tryptophan synthase alpha chain: trpA; tryptophan synthase beta chain: trpB.
Acetate <=> Acetyl-CoA. ATP + Acetate + CoA <=> AMP + Diphosphate + Acetyl-CoA (R00235, EC 6.2.1.1). Catalysed by acetyl-CoA synthetase: acs (E5E97_22665).
CO2 <=> Formate. CO2 + Hydrogen <=> Formate (R12754, EC 1.17.98.5). Catalysed by formate dehydrogenase (hydrogenase) / hydrogen-dependent carbon dioxide reductase: E5E97_17755.
5,10-Methylenetetrahydrofolate <=> 5-Methyltetrahydrofolate. 5-Methyltetrahydrofolate + NAD+ <=> 5,10-Methylenetetrahydrofolate + NADH + H+ (R07168, EC 1.5.1.54). Catalysed by methylenetetrahydrofolate reductase (NADH): metF (E5E97_02490).
Thiamin monophosphate <=> Thiamine. Thiamin monophosphate + H2O <=> Thiamine + Orthophosphate (R02135, EC 3.1.3.1, 3.1.3.100). Catalysed by alkaline phosphatase: E5E97_19320, E5E97_19325; ribosome biogenesis GTPase / thiamine phosphate phosphatase: rsgA (E5E97_23255).
UDP-N-acetyl-alpha-D-glucosamine <=> UDP-2-acetamido-2,6-dideoxy-beta-L-arabino-hexos-4-ulose. UDP-N-acetyl-alpha-D-glucosamine <=> UDP-2-acetamido-2,6-dideoxy-beta-L-arabino-hexos-4-ulose + H2O (R09697, EC 4.2.1.115). Catalysed by UDP-N-acetylglucosamine 4,6-dehydratase: pseB (E5E97_03520).
5,6-Dihydrouracil <=> 3-Ureidopropionate. 5,6-Dihydrouracil + H2O <=> 3-Ureidopropionate (R02269, EC 3.5.2.2). Catalysed by dihydropyrimidinase: hydA (E5E97_16810).
(R)-5,6-Dihydrothymine <=> (R)-3-Ureidoisobutyrate. (R)-5,6-Dihydrothymine + H2O <=> (R)-3-Ureidoisobutyrate (R03055, EC 3.5.2.2). Catalysed by dihydropyrimidinase: hydA.
Starch <=> Maltodextrin. Starch + n H2O <=> (n+1) Maltodextrin (R11261, EC 3.2.1.68). Catalysed by isoamylase: glgX (E5E97_00505), glgX (E5E97_15470).
L-Threonine <=> 2-Oxobutanoate. L-Threonine <=> 2-Oxobutanoate + Ammonia (R00996, EC 4.3.1.19). Catalysed by threonine dehydratase: ilvA (E5E97_03720).
(Gal)1 (GlcNAc)2 (S)1 <=> (Gal)1 (GlcNAc)1 (S)1. G13074 + H2O <=> G01391 + N-Acetyl-D-glucosamine (R07809, EC 3.2.1.52). Catalysed by hexosaminidase: E5E97_12735.
(Gal)1 (GlcNAc)2 (S)2 <=> (Gal)1 (GlcNAc)1 (S)1. G13073 + H2O <=> G01391 + N-Acetyl-D-glucosamine 6-sulfate (R07810, EC 3.2.1.52). Catalysed by hexosaminidase: E5E97_12735.
Ammonia <=> L-Glutamine. ATP + L-Glutamate + Ammonia <=> ADP + Orthophosphate + L-Glutamine (R00253, EC 6.3.1.2). Catalysed by glutamine synthetase: E5E97_03470, E5E97_05605.
Pseudaminic acid <=> CMP-pseudaminic acid. Pseudaminic acid + CTP <=> CMP-pseudaminic acid + Diphosphate (R09843, EC 2.7.7.81). Catalysed by pseudaminic acid cytidylyltransferase: pseF (E5E97_03605).
(2R)-3-Sulfolactate <=> 3-Sulfopyruvate. (2R)-3-Sulfolactate + NAD+ <=> 3-Sulfopyruvate + NADH + H+ (R07136, EC 1.1.1.37). Catalysed by malate dehydrogenase: mdh.
N-Acetylornithine <=> L-Ornithine. N-Acetylornithine + H2O <=> Acetate + L-Ornithine (R00669, EC 3.5.1.16). Catalysed by acetylornithine deacetylase: argE.
3-Oxopropanoate <=> Acetyl-CoA. 3-Oxopropanoate + CoA + NAD+ <=> Acetyl-CoA + CO2 + NADH + H+ (R00705, EC 1.2.1.18, 1.2.1.27). Catalysed by malonate-semialdehyde dehydrogenase (acetylating) / methylmalonate-semialdehyde dehydrogenase: E5E97_05445, E5E97_17260.
3-Oxopropanoate <=> Acetyl-CoA. 3-Oxopropanoate + CoA + NADP+ <=> Acetyl-CoA + CO2 + NADPH + H+ (R00706, EC 1.2.1.18). Catalysed by malonate-semialdehyde dehydrogenase (acetylating) / methylmalonate-semialdehyde dehydrogenase: E5E97_05445, E5E97_17260.
O-Phospho-L-homoserine <=> L-Threonine. O-Phospho-L-homoserine + H2O <=> L-Threonine + Orthophosphate (R01466, EC 4.2.3.1). Catalysed by threonine synthase: E5E97_08395, thrC (E5E97_20675).
Reduced FMN <=> FMN. Reduced FMN + NAD+ <=> FMN + NADH + H+ (R05705, EC 1.5.1.41). Catalysed by NAD(P)H-flavin reductase: E5E97_04675.
Ascorbate <=> L-Ascorbate 6-phosphate. Protein N(pi)-phospho-L-histidine + Ascorbate <=> Protein histidine + L-Ascorbate 6-phosphate (R07671, EC 2.7.1.194). Catalysed by ascorbate PTS system EIIA or EIIAB component: E5E97_05060; ascorbate PTS system EIIB component: E5E97_05055; ascorbate PTS system EIIC component: E5E97_05050.
L-Ribulose 5-phosphate <=> D-Xylulose 5-phosphate (R05850, EC 5.1.3.4). Catalysed by L-ribulose-5-phosphate 4-epimerase: E5E97_14740.
(GalNAc)2 (GlcA)1 (S)1 <=> DWA-2. G13043 + H2O <=> DWA-2 + N-Acetylgalactosamine (R07824, EC 3.2.1.35). Catalysed by hyaluronoglucosaminidase: E5E97_12435.
1-Dephospho-KDO2-lipid A <=> 1-PEtN-KDO2-lipid A. Phosphatidylethanolamine + 1-Dephospho-KDO2-lipid A <=> Diacylglycerol + 1-PEtN-KDO2-lipid A (R12202, EC 2.7.8.43). Catalysed by lipid A ethanolaminephosphotransferase: mcr-3 (E5E97_11670), E5E97_11675, E5E97_12710, mcr-3 (E5E97_18670).
L-Serine <=> Pyruvate. L-Serine <=> Pyruvate + Ammonia (R00220, EC 4.3.1.17, 4.3.1.19). Catalysed by L-serine dehydratase: E5E97_16960, E5E97_16970; threonine dehydratase: ilvA.
8-Amino-7-(carboxyamino)nonanoate <=> Dethiobiotin. 8-Amino-7-(carboxyamino)nonanoate + ATP <=> Dethiobiotin + ADP + Orthophosphate (R12934, EC 6.3.3.3). Catalysed by dethiobiotin synthetase: E5E97_12550.
L-Glutamate + L-Cysteine <=> gamma-L-Glutamyl-L-cysteine. ATP + L-Glutamate + L-Cysteine <=> ADP + Orthophosphate + gamma-L-Glutamyl-L-cysteine (R00894, EC 6.3.2.2). Catalysed by glutamate---cysteine ligase: E5E97_08135.
S-Adenosyl-L-homocysteine <=> L-Homocysteine. S-Adenosyl-L-homocysteine + H2O <=> Adenosine + L-Homocysteine (R00192, EC 3.13.2.1). Catalysed by adenosylhomocysteinase: E5E97_13140.
1D-myo-Inositol 3-phosphate <=> myo-Inositol. 1D-myo-Inositol 3-phosphate + H2O <=> myo-Inositol + Orthophosphate (R01187, EC 3.1.3.25). Catalysed by myo-inositol-1(or 4)-monophosphatase: suhB (E5E97_13765).
gamma-L-Glutamylputrescine <=> gamma-Glutamyl-gamma-aminobutyraldehyde. gamma-L-Glutamylputrescine + H2O + Oxygen <=> gamma-Glutamyl-gamma-aminobutyraldehyde + Ammonia + Hydrogen peroxide (R07415, EC 1.4.3.-). Catalysed by gamma-glutamylputrescine oxidase: E5E97_08485, E5E97_20580.
(S)-Malate <=> Pyruvate + CO2. (S)-Malate + NADP+ <=> Pyruvate + CO2 + NADPH + H+ (R00216, EC 1.1.1.40). Catalysed by malate dehydrogenase (oxaloacetate-decarboxylating)(NADP+): E5E97_03690.
2-Oxo-2,3-dihydrofuran-5-acetate <=> 3-Oxoadipate. 2-Oxo-2,3-dihydrofuran-5-acetate + H2O <=> 3-Oxoadipate (R02991, EC 3.1.1.24). Catalysed by 3-oxoadipate enol-lactonase: E5E97_13085.
sn-Glycerol 3-phosphate <=> 1-Acyl-sn-glycerol 3-phosphate. sn-Glycerol 3-phosphate + Acyl-CoA <=> 1-Acyl-sn-glycerol 3-phosphate + CoA (R00851, EC 2.3.1.15). Catalysed by glycerol-3-phosphate O-acyltransferase: plsB (E5E97_05105).
1-Acyl-sn-glycerol 3-phosphate <=> Phosphatidate. Phosphatidate + CoA <=> 1-Acyl-sn-glycerol 3-phosphate + Acyl-CoA (R02241, EC 2.3.1.51). Catalysed by 1-acyl-sn-glycerol-3-phosphate acyltransferase: E5E97_01435.
1,2-Diacyl-sn-glycerol <=> Triacylglycerol. Triacylglycerol + CoA <=> 1,2-Diacyl-sn-glycerol + Acyl-CoA (R02251, EC 2.3.1.20). Catalysed by wax synthase / diacylglycerol O-acyltransferase: E5E97_16290.
(S)-1-Pyrroline-5-carboxylate <=> L-Proline. L-Proline + NAD+ <=> (S)-1-Pyrroline-5-carboxylate + NADH + H+ (R01248, EC 1.5.1.2). Catalysed by pyrroline-5-carboxylate reductase: E5E97_00745.
3-(Methylthio)propanoate <=> 3-(Methylthio)propanoyl-CoA. ATP + 3-(Methylthio)propanoate + CoA <=> AMP + Diphosphate + 3-(Methylthio)propanoyl-CoA (R10820, EC 6.2.1.44). Catalysed by 3-(methylthio)propionyl---CoA ligase: E5E97_16710.
Prephenate <=> 3-(4-Hydroxyphenyl)pyruvate. Prephenate + NAD+ <=> 3-(4-Hydroxyphenyl)pyruvate + CO2 + NADH + H+ (R01728, EC 1.3.1.12). Catalysed by chorismate mutase / prephenate dehydrogenase: tyrA.
Prephenate <=> L-Arogenate. Oxaloacetate + L-Arogenate <=> L-Aspartate + Prephenate (R01731, EC 2.6.1.57). Catalysed by aromatic-amino-acid transaminase: E5E97_07405.
L-Ornithine <=> D-Ornithine (R00672, EC 5.1.1.10). Catalysed by amino-acid racemase: E5E97_00375; amino-acid racemase: alr.
L-Arogenate <=> L-Phenylalanine. L-Arogenate <=> L-Phenylalanine + H2O + CO2 (R00691, EC 4.2.1.51). Catalysed by chorismate mutase / prephenate dehydratase: pheA.
N-Acetyl-D-glucosamine <=> N-Acetyl-D-glucosamine 6-phosphate. ATP + N-Acetyl-D-glucosamine <=> ADP + N-Acetyl-D-glucosamine 6-phosphate (R01201, EC 2.7.1.59). Catalysed by N-acetylglucosamine kinase: E5E97_10915.
L-Ornithine <=> Putrescine. L-Ornithine <=> Putrescine + CO2 (R00670, EC 4.1.1.17). Catalysed by ornithine decarboxylase: E5E97_10970.
UDP-glucuronate <=> UDP-D-galacturonate (R01385, EC 5.1.3.6). Catalysed by UDP-glucuronate 4-epimerase: E5E97_09385.
Hexadecanoic acid <=> Palmitoyl-CoA. ATP + Hexadecanoic acid + CoA <=> AMP + Palmitoyl-CoA + Diphosphate (R01280, EC 6.2.1.3). Catalysed by long-chain-fatty-acid---CoA ligase: E5E97_08145, E5E97_14700, fadD (E5E97_16615).
Ubiquinone + NADH + H+ => Ubiquinol + NAD+. Ubiquinone + NADH + H+ + 4 H+ <=> Ubiquinol + NAD+ + 4 H+ (R11945, EC 7.1.1.2). Catalysed by NADH-quinone oxidoreductase subunit A: E5E97_14135; NADH-quinone oxidoreductase subunit B: E5E97_14130; NADH-quinone oxidoreductase subunit E: nuoE (E5E97_14120); NADH-quinone oxidoreductase subunit F: nuoF (E5E97_14115); NADH-quinone oxidoreductase subunit G: nuoG (E5E97_14110); NADH-quinone oxidoreductase subunit H: nuoH (E5E97_14105); NADH-quinone oxidoreductase subunit I: nuoI (E5E97_14100); NADH-quinone oxidoreductase subunit J: nuoJ (E5E97_14095); NADH-quinone oxidoreductase subunit K: nuoK (E5E97_14090); NADH-quinone oxidoreductase subunit L: nuoL (E5E97_14085); NADH-quinone oxidoreductase subunit M: nuoM (E5E97_14080); NADH-quinone oxidoreductase subunit N: nuoN (E5E97_14075); NADH-quinone oxidoreductase subunit C/D: nuoC (E5E97_14125).
D-Ribose 5-phosphate <=> 5-Phospho-alpha-D-ribose 1-diphosphate. ATP + D-Ribose 5-phosphate <=> AMP + 5-Phospho-alpha-D-ribose 1-diphosphate (R01049, EC 2.7.6.1). Catalysed by ribose-phosphate pyrophosphokinase: E5E97_21410.
Hydrogen sulfide <=> Sulfur. Hydrogen sulfide + 2 Ferricytochrome c <=> Sulfur + 2 Ferrocytochrome c + 2 H+ (R09499, EC 1.8.2.3). Catalysed by cytochrome subunit of sulfide dehydrogenase: E5E97_19165.
2-Oxoadipate <=> Glutaryl-CoA. 2-Oxoadipate + CoA + NAD+ <=> Glutaryl-CoA + CO2 + NADH + H+ (R01933, EC 1.2.1.-). Catalysed by dihydrolipoyl dehydrogenase: lpdA; 2-oxoglutarate dehydrogenase E2 component (dihydrolipoamide succinyltransferase): odhB.
Malonyl-[acyl-carrier protein] + Hexadecanoyl-[acp] <=> 3-Oxostearoyl-[acp]. Hexadecanoyl-[acp] + Malonyl-[acyl-carrier protein] <=> 3-Oxostearoyl-[acp] + Acyl-carrier protein + CO2 (R07762, EC 2.3.1.179, 2.3.1.41). Catalysed by 3-oxoacyl-[acyl-carrier-protein] synthase I: fabB, E5E97_22880; 3-oxoacyl-[acyl-carrier-protein] synthase II: fabF, E5E97_22865.
3-Oxostearoyl-[acp] <=> (3R)-3-Hydroxyoctadecanoyl-[acyl-carrier protein]. 3-Oxostearoyl-[acp] + NADPH + H+ <=> (3R)-3-Hydroxyoctadecanoyl-[acyl-carrier protein] + NADP+ (R07763, EC 1.1.1.100). Catalysed by 3-oxoacyl-[acyl-carrier protein] reductase: E5E97_03590, fabG, E5E97_17235.
(3R)-3-Hydroxyoctadecanoyl-[acyl-carrier protein] <=> (2E)-Octadecenoyl-[acp]. (3R)-3-Hydroxyoctadecanoyl-[acyl-carrier protein] <=> (2E)-Octadecenoyl-[acp] + H2O (R07764, EC 2.3.1.-, 4.2.1.-). Catalysed by 3-hydroxyacyl-[acyl-carrier-protein] dehydratase: fabZ.
Octanoic acid <=> [Lipoyl-carrier protein E2]-N6-octanoyl-L-lysine. ATP + Octanoic acid + Lipoyl-carrier protein E2 <=> [Lipoyl-carrier protein E2]-N6-octanoyl-L-lysine + AMP + Diphosphate (R12429, EC 6.3.1.20). Catalysed by lipoate---protein ligase: E5E97_20410.
Retinol <=> Retinal. Retinol + NAD+ <=> Retinal + NADH + H+ (R02124, EC 1.1.1.1). Catalysed by S-(hydroxymethyl)glutathione dehydrogenase / alcohol dehydrogenase: E5E97_05275.
CoA <=> Acyl-carrier protein. CoA + Apo-[acyl-carrier protein] <=> Adenosine 3',5'-bisphosphate + Acyl-carrier protein (R01625, EC 2.7.8.7, 2.7.8.-). Catalysed by enterobactin synthetase component D / holo-[acyl-carrier protein] synthase: E5E97_17625; 4'-phosphopantetheinyl transferase: E5E97_11180.
Acyl-carrier protein <=> Pantetheine 4'-phosphate. Acyl-carrier protein + H2O <=> Pantetheine 4'-phosphate + Apo-[acyl-carrier protein] (R01623, EC 3.1.4.14). Catalysed by acyl carrier protein phosphodiesterase: E5E97_13525.
Pantetheine 4'-phosphate <=> Dephospho-CoA. Dephospho-CoA + H2O <=> Pantetheine 4'-phosphate + AMP (R03036, EC 3.6.1.9). Catalysed by nucleoside triphosphate diphosphatase: mazG (E5E97_08665).

Name of this pathway: Metabolic pathways - Aeromonas sp. 2692-1
KEGG pathway aej01100
